Organism: Homo sapiens

Associated metabolites
PC(MonoMe(11,5)/DiMe(13,5)); PC(MonoMe(11,5)/DiMe(9,3)); PC(MonoMe(11,5)/DiMe(9,5)); PC(MonoMe(11,5)/MonoMe(11,3)); PC(MonoMe(11,5)/MonoMe(11,5)); PC(MonoMe(11,5)/MonoMe(13,5)); PC(MonoMe(11,5)/MonoMe(9,5)); PC(MonoMe(13,5)/DiMe(11,3)); PC(MonoMe(13,5)/DiMe(11,5)); PC(MonoMe(13,5)/DiMe(13,5)); PC(MonoMe(13,5)/DiMe(9,3)); PC(MonoMe(13,5)/DiMe(9,5)); PC(MonoMe(13,5)/MonoMe(11,3)); PC(MonoMe(13,5)/MonoMe(11,5)); PC(MonoMe(13,5)/MonoMe(13,5)); PC(MonoMe(13,5)/MonoMe(9,5)); PC(MonoMe(9,5)/DiMe(11,3)); PC(MonoMe(9,5)/DiMe(11,5)); PC(MonoMe(9,5)/DiMe(13,5)); PC(MonoMe(9,5)/DiMe(9,3)); PC(MonoMe(9,5)/DiMe(9,5)); PC(MonoMe(9,5)/MonoMe(11,3)); PC(MonoMe(9,5)/MonoMe(11,5)); PC(MonoMe(9,5)/MonoMe(13,5)); PC(MonoMe(9,5)/MonoMe(9,5)); PC(O-16:0/20:3(8Z,11Z,14Z)); PC(O-16:0/20:5(5Z,8Z,11Z,14Z,17Z)); PC(P-16:0/18:1(12Z)-2OH(9,10)); PC(P-16:0/18:1(12Z)-O(9S,10R)); PC(P-16:0/18:1(9Z)-O(12,13)); PC(P-16:0/18:2(10E,12Z)+=O(9)); PC(P-16:0/18:2(9Z,11E)+=O(13)); PC(P-16:0/18:3(10,12,15)-OH(9)); PC(P-16:0/18:3(9,11,15)-OH(13)); PC(P-16:0/20:3(5Z,11Z,14Z)-O(8,9)); PC(P-16:0/20:3(5Z,8Z,11Z)-O(14R,15S)); PC(P-16:0/20:3(5Z,8Z,14Z)-O(11S,12R)); PC(P-16:0/20:3(6,8,11)-OH(5)); PC(P-16:0/20:3(8Z,11Z,14Z)-2OH(5,6)); PC(P-16:0/20:3(8Z,11Z,14Z)-O(5,6)); PC(P-16:0/20:4(5E,8Z,12Z,14Z)-OH(11R)); PC(P-16:0/20:4(5Z,7E,11Z,14Z)-OH(9)); PC(P-16:0/20:4(5Z,8Z,10E,14Z)-OH(12S)); PC(P-16:0/20:4(5Z,8Z,11Z,13E)+=O(15)); PC(P-16:0/20:4(5Z,8Z,11Z,13E)-OH(15S)); PC(P-16:0/20:4(5Z,8Z,11Z,14Z)-OH(16R)); PC(P-16:0/20:4(5Z,8Z,11Z,14Z)-OH(17)); PC(P-16:0/20:4(5Z,8Z,11Z,14Z)-OH(18R)); PC(P-16:0/20:4(5Z,8Z,11Z,14Z)-OH(19S)); PC(P-16:0/20:4(5Z,8Z,11Z,14Z)-OH(20)); PC(P-16:0/20:4(6E,8Z,11Z,13E)-2OH(5S,15S)); PC(P-16:0/20:4(6E,8Z,11Z,14Z)+=O(5)); PC(P-16:0/20:4(6E,8Z,11Z,14Z)-OH(5S)); PC(P-16:0/20:4(6Z,8E,10E,14Z)-2OH(5S,12R)); PC(P-16:0/20:4(7E,9E,11Z,13E)-3OH(5S,6R,15S)); PC(P-16:0/20:4(8Z,11Z,14Z,17Z)-2OH(5S,6R)); PC(P-16:0/20:5(5Z,8Z,10E,14Z,17Z)-OH(12)); PC(P-16:0/20:5(5Z,8Z,11Z,14Z,16E)-OH(18)); PC(P-16:0/20:5(5Z,8Z,11Z,14Z,16E)-OH(18R)); PC(P-16:0/20:5(6E,8Z,11Z,14Z,17Z)-OH(5)); PC(P-16:0/20:5(7Z,9Z,11E,13E,17Z)-3OH(5,6,15)); PC(P-16:0/22:5(4Z,7Z,10Z,13Z,19Z)-O(16,17)); PC(P-16:0/22:6(4Z,7Z,10Z,12E,16Z,19Z)-OH(14)); PC(P-16:0/22:6(4Z,7Z,10Z,13E,15E,19Z)-OH(17)); PC(P-16:0/22:6(4Z,7Z,11E,13Z,15E,19Z)-2OH(10S,17)); PC(P-16:0/22:6(4Z,8Z,10Z,13Z,16Z,19Z)-OH(7)); PC(P-16:0/22:6(5Z,7Z,10Z,13Z,16Z,19Z)-OH(4)); PC(P-16:0/22:6(5Z,8E,10Z,13Z,15E,19Z)-2OH(7S, 17S)); PC(P-16:0/5-iso PGF2VI); PC(P-16:0/6 keto-PGF1alpha); PC(P-16:0/LTE4); PC(P-16:0/PGD1); PC(P-16:0/PGD2); PC(P-16:0/PGE1); PC(P-16:0/PGE2); PC(P-16:0/PGF1alpha); PC(P-16:0/PGF2alpha); PC(P-16:0/PGJ2); PC(P-16:0/TXB2); PC(P-18:0/18:1(12Z)-2OH(9,10)); PC(P-18:0/18:1(12Z)-O(9S,10R)); PC(P-18:0/18:1(9Z)-O(12,13)); PC(P-18:0/18:2(10E,12Z)+=O(9)); PC(P-18:0/18:2(9Z,11E)+=O(13)); PC(P-18:0/18:3(10,12,15)-OH(9)); PC(P-18:0/18:3(9,11,15)-OH(13)); PC(P-18:0/20:3(5Z,11Z,14Z)-O(8,9)); PC(P-18:0/20:3(5Z,8Z,11Z)-O(14R,15S)); PC(P-18:0/20:3(5Z,8Z,14Z)-O(11S,12R)); PC(P-18:0/20:3(6,8,11)-OH(5)); PC(P-18:0/20:3(8Z,11Z,14Z)-2OH(5,6)); PC(P-18:0/20:3(8Z,11Z,14Z)-O(5,6)); PC(P-18:0/20:4(5E,8Z,12Z,14Z)-OH(11R)); PC(P-18:0/20:4(5Z,7E,11Z,14Z)-OH(9)); PC(P-18:0/20:4(5Z,8Z,10E,14Z)-OH(12S)); PC(P-18:0/20:4(5Z,8Z,11Z,13E)+=O(15)); PC(P-18:0/20:4(5Z,8Z,11Z,13E)-OH(15S)); PC(P-18:0/20:4(5Z,8Z,11Z,14Z)-OH(16R)); PC(P-18:0/20:4(5Z,8Z,11Z,14Z)-OH(17)); PC(P-18:0/20:4(5Z,8Z,11Z,14Z)-OH(18R)); PC(P-18:0/20:4(5Z,8Z,11Z,14Z)-OH(19S)); PC(P-18:0/20:4(5Z,8Z,11Z,14Z)-OH(20)); PC(P-18:0/20:4(6E,8Z,11Z,13E)-2OH(5S,15S)); PC(P-18:0/20:4(6E,8Z,11Z,14Z)+=O(5)); PC(P-18:0/20:4(6E,8Z,11Z,14Z)-OH(5S)); PC(P-18:0/20:4(6Z,8E,10E,14Z)-2OH(5S,12R)); PC(P-18:0/20:4(7E,9E,11Z,13E)-3OH(5S,6R,15S)); PC(P-18:0/20:4(8Z,11Z,14Z,17Z)-2OH(5S,6R)); PC(P-18:0/20:5(5Z,8Z,10E,14Z,17Z)-OH(12)); PC(P-18:0/20:5(5Z,8Z,11Z,14Z,16E)-OH(18)); PC(P-18:0/20:5(5Z,8Z,11Z,14Z,16E)-OH(18R)); PC(P-18:0/20:5(6E,8Z,11Z,14Z,17Z)-OH(5)); PC(P-18:0/20:5(7Z,9Z,11E,13E,17Z)-3OH(5,6,15)); PC(P-18:0/22:5(4Z,7Z,10Z,13Z,19Z)-O(16,17)); PC(P-18:0/22:6(4Z,7Z,10Z,12E,16Z,19Z)-OH(14)); PC(P-18:0/22:6(4Z,7Z,10Z,13E,15E,19Z)-OH(17)); PC(P-18:0/22:6(4Z,7Z,11E,13Z,15E,19Z)-2OH(10S,17)); PC(P-18:0/22:6(4Z,8Z,10Z,13Z,16Z,19Z)-OH(7)); PC(P-18:0/22:6(5Z,7Z,10Z,13Z,16Z,19Z)-OH(4)); PC(P-18:0/22:6(5Z,8E,10Z,13Z,15E,19Z)-2OH(7S, 17S)); PC(P-18:0/5-iso PGF2VI); PC(P-18:0/6 keto-PGF1alpha); PC(P-18:0/LTE4); PC(P-18:0/PGD1); PC(P-18:0/PGD2); PC(P-18:0/PGE1); PC(P-18:0/PGE2); PC(P-18:0/PGF1alpha); PC(P-18:0/PGF2alpha); PC(P-18:0/PGJ2); PC(P-18:0/TXB2); PC(P-18:1(11Z)/18:1(12Z)-2OH(9,10)); PC(P-18:1(11Z)/18:1(12Z)-O(9S,10R)); PC(P-18:1(11Z)/18:1(9Z)-O(12,13)); PC(P-18:1(11Z)/18:2(10E,12Z)+=O(9)); PC(P-18:1(11Z)/18:2(9Z,11E)+=O(13)); PC(P-18:1(11Z)/18:3(10,12,15)-OH(9)); PC(P-18:1(11Z)/18:3(9,11,15)-OH(13)); PC(P-18:1(11Z)/20:3(5Z,11Z,14Z)-O(8,9)); PC(P-18:1(11Z)/20:3(5Z,8Z,11Z)-O(14R,15S)); PC(P-18:1(11Z)/20:3(5Z,8Z,14Z)-O(11S,12R)); PC(P-18:1(11Z)/20:3(6,8,11)-OH(5)); PC(P-18:1(11Z)/20:3(8Z,11Z,14Z)-2OH(5,6)); PC(P-18:1(11Z)/20:3(8Z,11Z,14Z)-O(5,6)); PC(P-18:1(11Z)/20:4(5E,8Z,12Z,14Z)-OH(11R)); PC(P-18:1(11Z)/20:4(5Z,7E,11Z,14Z)-OH(9)); PC(P-18:1(11Z)/20:4(5Z,8Z,10E,14Z)-OH(12S)); PC(P-18:1(11Z)/20:4(5Z,8Z,11Z,13E)+=O(15)); PC(P-18:1(11Z)/20:4(5Z,8Z,11Z,13E)-OH(15S)); PC(P-18:1(11Z)/20:4(5Z,8Z,11Z,14Z)-OH(16R)); PC(P-18:1(11Z)/20:4(5Z,8Z,11Z,14Z)-OH(17)); PC(P-18:1(11Z)/20:4(5Z,8Z,11Z,14Z)-OH(18R)); PC(P-18:1(11Z)/20:4(5Z,8Z,11Z,14Z)-OH(19S)); PC(P-18:1(11Z)/20:4(5Z,8Z,11Z,14Z)-OH(20)); PC(P-18:1(11Z)/20:4(6E,8Z,11Z,13E)-2OH(5S,15S)); PC(P-18:1(11Z)/20:4(6E,8Z,11Z,14Z)+=O(5)); PC(P-18:1(11Z)/20:4(6E,8Z,11Z,14Z)-OH(5S)); PC(P-18:1(11Z)/20:4(6Z,8E,10E,14Z)-2OH(5S,12R)); PC(P-18:1(11Z)/20:4(7E,9E,11Z,13E)-3OH(5S,6R,15S)); PC(P-18:1(11Z)/20:4(8Z,11Z,14Z,17Z)-2OH(5S,6R)); PC(P-18:1(11Z)/20:5(5Z,8Z,10E,14Z,17Z)-OH(12)); PC(P-18:1(11Z)/20:5(5Z,8Z,11Z,14Z,16E)-OH(18)); PC(P-18:1(11Z)/20:5(5Z,8Z,11Z,14Z,16E)-OH(18R)); PC(P-18:1(11Z)/20:5(6E,8Z,11Z,14Z,17Z)-OH(5)); PC(P-18:1(11Z)/20:5(7Z,9Z,11E,13E,17Z)-3OH(5,6,15)); PC(P-18:1(11Z)/22:5(4Z,7Z,10Z,13Z,19Z)-O(16,17)); PC(P-18:1(11Z)/22:6(4Z,7Z,10Z,12E,16Z,19Z)-OH(14)); PC(P-18:1(11Z)/22:6(4Z,7Z,10Z,13E,15E,19Z)-OH(17)); PC(P-18:1(11Z)/22:6(4Z,7Z,11E,13Z,15E,19Z)-2OH(10S,17)); PC(P-18:1(11Z)/22:6(4Z,8Z,10Z,13Z,16Z,19Z)-OH(7)); PC(P-18:1(11Z)/22:6(5Z,7Z,10Z,13Z,16Z,19Z)-OH(4)); PC(P-18:1(11Z)/22:6(5Z,8E,10Z,13Z,15E,19Z)-2OH(7S, 17S)); PC(P-18:1(11Z)/5-iso PGF2VI); PC(P-18:1(11Z)/6 keto-PGF1alpha); PC(P-18:1(11Z)/LTE4); PC(P-18:1(11Z)/PGD1); PC(P-18:1(11Z)/PGD2); PC(P-18:1(11Z)/PGE1); PC(P-18:1(11Z)/PGE2); PC(P-18:1(11Z)/PGF1alpha); PC(P-18:1(11Z)/PGF2alpha); PC(P-18:1(11Z)/PGJ2); PC(P-18:1(11Z)/TXB2); PC(P-18:1(9Z)/18:1(12Z)-2OH(9,10)); PC(P-18:1(9Z)/18:1(12Z)-O(9S,10R)); PC(P-18:1(9Z)/18:1(9Z)-O(12,13)); PC(P-18:1(9Z)/18:2(10E,12Z)+=O(9)); PC(P-18:1(9Z)/18:2(9Z,11E)+=O(13)); PC(P-18:1(9Z)/18:3(10,12,15)-OH(9)); PC(P-18:1(9Z)/18:3(9,11,15)-OH(13)); PC(P-18:1(9Z)/20:3(5Z,11Z,14Z)-O(8,9)); PC(P-18:1(9Z)/20:3(5Z,8Z,11Z)-O(14R,15S)); PC(P-18:1(9Z)/20:3(5Z,8Z,14Z)-O(11S,12R)); PC(P-18:1(9Z)/20:3(6,8,11)-OH(5)); PC(P-18:1(9Z)/20:3(8Z,11Z,14Z)-2OH(5,6)); PC(P-18:1(9Z)/20:3(8Z,11Z,14Z)-O(5,6)); PC(P-18:1(9Z)/20:4(5E,8Z,12Z,14Z)-OH(11R)); PC(P-18:1(9Z)/20:4(5Z,7E,11Z,14Z)-OH(9)); PC(P-18:1(9Z)/20:4(5Z,8Z,10E,14Z)-OH(12S)); PC(P-18:1(9Z)/20:4(5Z,8Z,11Z,13E)+=O(15)); PC(P-18:1(9Z)/20:4(5Z,8Z,11Z,13E)-OH(15S)); PC(P-18:1(9Z)/20:4(5Z,8Z,11Z,14Z)-OH(16R)); PC(P-18:1(9Z)/20:4(5Z,8Z,11Z,14Z)-OH(17)); PC(P-18:1(9Z)/20:4(5Z,8Z,11Z,14Z)-OH(18R)); PC(P-18:1(9Z)/20:4(5Z,8Z,11Z,14Z)-OH(19S)); PC(P-18:1(9Z)/20:4(5Z,8Z,11Z,14Z)-OH(20)); PC(P-18:1(9Z)/20:4(6E,8Z,11Z,13E)-2OH(5S,15S)); PC(P-18:1(9Z)/20:4(6E,8Z,11Z,14Z)+=O(5)); PC(P-18:1(9Z)/20:4(6E,8Z,11Z,14Z)-OH(5S)); PC(P-18:1(9Z)/20:4(6Z,8E,10E,14Z)-2OH(5S,12R)); PC(P-18:1(9Z)/20:4(7E,9E,11Z,13E)-3OH(5S,6R,15S)); PC(P-18:1(9Z)/20:4(8Z,11Z,14Z,17Z)-2OH(5S,6R)); PC(P-18:1(9Z)/20:5(5Z,8Z,10E,14Z,17Z)-OH(12)); PC(P-18:1(9Z)/20:5(5Z,8Z,11Z,14Z,16E)-OH(18)); PC(P-18:1(9Z)/20:5(5Z,8Z,11Z,14Z,16E)-OH(18R)); PC(P-18:1(9Z)/20:5(6E,8Z,11Z,14Z,17Z)-OH(5)); PC(P-18:1(9Z)/20:5(7Z,9Z,11E,13E,17Z)-3OH(5,6,15)); PC(P-18:1(9Z)/22:5(4Z,7Z,10Z,13Z,19Z)-O(16,17)); PC(P-18:1(9Z)/22:6(4Z,7Z,10Z,12E,16Z,19Z)-OH(14)); PC(P-18:1(9Z)/22:6(4Z,7Z,10Z,13E,15E,19Z)-OH(17)); PC(P-18:1(9Z)/22:6(4Z,7Z,11E,13Z,15E,19Z)-2OH(10S,17)); PC(P-18:1(9Z)/22:6(4Z,8Z,10Z,13Z,16Z,19Z)-OH(7)); PC(P-18:1(9Z)/22:6(5Z,7Z,10Z,13Z,16Z,19Z)-OH(4)); PC(P-18:1(9Z)/22:6(5Z,8E,10Z,13Z,15E,19Z)-2OH(7S, 17S)); PC(P-18:1(9Z)/5-iso PGF2VI); PC(P-18:1(9Z)/6 keto-PGF1alpha); PC(P-18:1(9Z)/LTE4); PC(P-18:1(9Z)/PGD1); PC(P-18:1(9Z)/PGD2); PC(P-18:1(9Z)/PGE1); PC(P-18:1(9Z)/PGE2); PC(P-18:1(9Z)/PGF1alpha); PC(P-18:1(9Z)/PGF2alpha); PC(P-18:1(9Z)/PGJ2); PC(P-18:1(9Z)/TXB2); PC(PGD1/14:0); PC(PGD1/14:1(9Z)); PC(PGD1/16:0); PC(PGD1/16:1(9Z)); PC(PGD1/17:0); PC(PGD1/18:0); PC(PGD1/18:1(11Z)); PC(PGD1/18:1(9Z)); PC(PGD1/18:2(9Z,12Z)); PC(PGD1/18:3(6Z,9Z,12Z)); PC(PGD1/18:3(9Z,12Z,15Z)); PC(PGD1/18:4(6Z,9Z,12Z,15Z)); PC(PGD1/20:0); PC(PGD1/20:1(11Z)); PC(PGD1/20:2(11Z,14Z)); PC(PGD1/20:3(5Z,8Z,11Z)); PC(PGD1/20:3(8Z,11Z,14Z)); PC(PGD1/20:4(5Z,8Z,11Z,14Z)); PC(PGD1/20:4(8Z,11Z,14Z,17Z)); PC(PGD1/20:5(5Z,8Z,11Z,14Z,17Z)); PC(PGD1/22:0); PC(PGD1/22:1(13Z)); PC(PGD1/22:2(13Z,16Z)); PC(PGD1/22:3(10Z,13Z,16Z)); PC(PGD1/22:4(7Z,10Z,13Z,16Z)); PC(PGD1/22:5(4Z,7Z,10Z,13Z,16Z)); PC(PGD1/22:5(7Z,10Z,13Z,16Z,19Z)); PC(PGD1/22:6(4Z,7Z,10Z,13Z,16Z,19Z)); PC(PGD1/24:0); PC(PGD1/24:1(15Z)); PC(PGD1/2:0); PC(PGD1/DiMe(11,3)); PC(PGD1/DiMe(11,5)); PC(PGD1/DiMe(13,5)); PC(PGD1/DiMe(9,3)); PC(PGD1/DiMe(9,5)); PC(PGD1/P-16:0); PC(PGD1/P-18:0); PC(PGD1/P-18:1(11Z)); PC(PGD1/P-18:1(9Z)); PC(PGD2/14:0); PC(PGD2/14:1(9Z)); PC(PGD2/15:0); PC(PGD2/16:0); PC(PGD2/16:1(9Z)); PC(PGD2/17:0); PC(PGD2/18:0); PC(PGD2/18:1(11Z)); PC(PGD2/18:1(9Z)); PC(PGD2/18:2(9Z,12Z)); PC(PGD2/18:3(6Z,9Z,12Z)); PC(PGD2/18:3(9Z,12Z,15Z)); PC(PGD2/18:4(6Z,9Z,12Z,15Z)); PC(PGD2/20:0); PC(PGD2/20:1(11Z)); PC(PGD2/20:2(11Z,14Z)); PC(PGD2/20:3(5Z,8Z,11Z)); PC(PGD2/20:3(8Z,11Z,14Z)); PC(PGD2/20:4(5Z,8Z,11Z,14Z)); PC(PGD2/20:4(8Z,11Z,14Z,17Z)); PC(PGD2/20:5(5Z,8Z,11Z,14Z,17Z)); PC(PGD2/22:0); PC(PGD2/22:1(13Z)); PC(PGD2/22:2(13Z,16Z)); PC(PGD2/22:3(10Z,13Z,16Z)); PC(PGD2/22:4(7Z,10Z,13Z,16Z)); PC(PGD2/22:5(4Z,7Z,10Z,13Z,16Z)); PC(PGD2/22:5(7Z,10Z,13Z,16Z,19Z)); PC(PGD2/22:6(4Z,7Z,10Z,13Z,16Z,19Z)); PC(PGD2/24:0); PC(PGD2/24:1(15Z)); PC(PGD2/2:0); PC(PGD2/DiMe(11,3)); PC(PGD2/DiMe(11,5)); PC(PGD2/DiMe(13,5)); PC(PGD2/DiMe(9,3)); PC(PGD2/DiMe(9,5)); PC(PGD2/P-16:0); PC(PGD2/P-18:0); PC(PGD2/P-18:1(11Z)); PC(PGD2/P-18:1(9Z)); PC(PGE1/14:0); PC(PGE1/14:1(9Z)); PC(PGE1/15:0); PC(PGE1/16:0); PC(PGE1/16:1(9Z)); PC(PGE1/17:0); PC(PGE1/18:0); PC(PGE1/18:1(11Z)); PC(PGE1/18:1(9Z)); PC(PGE1/18:2(9Z,12Z)); PC(PGE1/18:3(6Z,9Z,12Z)); PC(PGE1/18:3(9Z,12Z,15Z)); PC(PGE1/18:4(6Z,9Z,12Z,15Z)); PC(PGE1/20:0); PC(PGE1/20:1(11Z)); PC(PGE1/20:2(11Z,14Z)); PC(PGE1/20:3(5Z,8Z,11Z)); PC(PGE1/20:3(8Z,11Z,14Z)); PC(PGE1/20:4(5Z,8Z,11Z,14Z)); PC(PGE1/20:4(8Z,11Z,14Z,17Z)); PC(PGE1/20:5(5Z,8Z,11Z,14Z,17Z)); PC(PGE1/22:0); PC(PGE1/22:1(13Z)); PC(PGE1/22:2(13Z,16Z)); PC(PGE1/22:3(10Z,13Z,16Z)); PC(PGE1/22:4(7Z,10Z,13Z,16Z)); PC(PGE1/22:5(4Z,7Z,10Z,13Z,16Z)); PC(PGE1/22:5(7Z,10Z,13Z,16Z,19Z)); PC(PGE1/22:6(4Z,7Z,10Z,13Z,16Z,19Z)); PC(PGE1/24:0); PC(PGE1/24:1(15Z)); PC(PGE1/2:0); PC(PGE1/DiMe(11,3)); PC(PGE1/DiMe(11,5)); PC(PGE1/DiMe(13,5)); PC(PGE1/DiMe(9,3)); PC(PGE1/DiMe(9,5)); PC(PGE1/P-16:0); PC(PGE1/P-18:0); PC(PGE1/P-18:1(11Z)); PC(PGE1/P-18:1(9Z)); PC(PGE2/14:0); PC(PGE2/14:1(9Z)); PC(PGE2/15:0); PC(PGE2/16:0); PC(PGE2/16:1(9Z)); PC(PGE2/17:0); PC(PGE2/18:0); PC(PGE2/18:1(11Z)); PC(PGE2/18:1(9Z)); PC(PGE2/18:2(9Z,12Z)); PC(PGE2/18:3(6Z,9Z,12Z)); PC(PGE2/18:3(9Z,12Z,15Z)); PC(PGE2/18:4(6Z,9Z,12Z,15Z)); PC(PGE2/20:0); PC(PGE2/20:1(11Z)); PC(PGE2/20:2(11Z,14Z)); PC(PGE2/20:3(5Z,8Z,11Z)); PC(PGE2/20:3(8Z,11Z,14Z)); PC(PGE2/20:4(5Z,8Z,11Z,14Z)); PC(PGE2/20:4(8Z,11Z,14Z,17Z)); PC(PGE2/20:5(5Z,8Z,11Z,14Z,17Z)); PC(PGE2/22:0); PC(PGE2/22:1(13Z)); PC(PGE2/22:2(13Z,16Z)); PC(PGE2/22:3(10Z,13Z,16Z)); PC(PGE2/22:4(7Z,10Z,13Z,16Z)); PC(PGE2/22:5(4Z,7Z,10Z,13Z,16Z)); PC(PGE2/22:5(7Z,10Z,13Z,16Z,19Z)); PC(PGE2/22:6(4Z,7Z,10Z,13Z,16Z,19Z)); PC(PGE2/24:0); PC(PGE2/24:1(15Z)); PC(PGE2/2:0); PC(PGE2/DiMe(11,3)); PC(PGE2/DiMe(11,5)); PC(PGE2/DiMe(13,5)); PC(PGE2/DiMe(9,3)); PC(PGE2/DiMe(9,5)); PC(PGE2/P-16:0); PC(PGE2/P-18:0); PC(PGE2/P-18:1(11Z)); PC(PGE2/P-18:1(9Z)); PC(PGF1alpha/14:0); PC(PGF1alpha/14:1(9Z)); PC(PGF1alpha/15:0); PC(PGF1alpha/16:0); PC(PGF1alpha/16:1(9Z)); PC(PGF1alpha/17:0); PC(PGF1alpha/18:0); PC(PGF1alpha/18:1(11Z)); PC(PGF1alpha/18:1(9Z)); PC(PGF1alpha/18:2(9Z,12Z)); PC(PGF1alpha/18:3(6Z,9Z,12Z)); PC(PGF1alpha/18:3(9Z,12Z,15Z)); PC(PGF1alpha/18:4(6Z,9Z,12Z,15Z)); PC(PGF1alpha/20:0); PC(PGF1alpha/20:1(11Z)); PC(PGF1alpha/20:2(11Z,14Z)); PC(PGF1alpha/20:3(5Z,8Z,11Z)); PC(PGF1alpha/20:3(8Z,11Z,14Z)); PC(PGF1alpha/20:4(5Z,8Z,11Z,14Z)); PC(PGF1alpha/20:4(8Z,11Z,14Z,17Z)); PC(PGF1alpha/20:5(5Z,8Z,11Z,14Z,17Z)); PC(PGF1alpha/22:0); PC(PGF1alpha/22:1(13Z)); PC(PGF1alpha/22:2(13Z,16Z)); PC(PGF1alpha/22:3(10Z,13Z,16Z)); PC(PGF1alpha/22:4(7Z,10Z,13Z,16Z)); PC(PGF1alpha/22:5(4Z,7Z,10Z,13Z,16Z)); PC(PGF1alpha/22:5(7Z,10Z,13Z,16Z,19Z)); PC(PGF1alpha/22:6(4Z,7Z,10Z,13Z,16Z,19Z)); PC(PGF1alpha/24:0); PC(PGF1alpha/24:1(15Z)); PC(PGF1alpha/2:0); PC(PGF1alpha/DiMe(11,3)); PC(PGF1alpha/DiMe(11,5)); PC(PGF1alpha/DiMe(13,5)); PC(PGF1alpha/DiMe(9,3)); PC(PGF1alpha/DiMe(9,5)); PC(PGF1alpha/P-16:0); PC(PGF1alpha/P-18:0); PC(PGF1alpha/P-18:1(11Z)); PC(PGF1alpha/P-18:1(9Z)); PC(PGF2alpha/14:0); PC(PGF2alpha/14:1(9Z)); PC(PGF2alpha/15:0); PC(PGF2alpha/16:0); PC(PGF2alpha/16:1(9Z)); PC(PGF2alpha/17:0); PC(PGF2alpha/18:0); PC(PGF2alpha/18:1(11Z)); PC(PGF2alpha/18:1(9Z)); PC(PGF2alpha/18:2(9Z,12Z)); PC(PGF2alpha/18:3(6Z,9Z,12Z)); PC(PGF2alpha/18:3(9Z,12Z,15Z)); PC(PGF2alpha/18:4(6Z,9Z,12Z,15Z)); PC(PGF2alpha/20:0); PC(PGF2alpha/20:1(11Z)); PC(PGF2alpha/20:2(11Z,14Z)); PC(PGF2alpha/20:3(5Z,8Z,11Z)); PC(PGF2alpha/20:3(8Z,11Z,14Z)); PC(PGF2alpha/20:4(5Z,8Z,11Z,14Z)); PC(PGF2alpha/20:4(8Z,11Z,14Z,17Z)); PC(PGF2alpha/20:5(5Z,8Z,11Z,14Z,17Z)); PC(PGF2alpha/22:0); PC(PGF2alpha/22:1(13Z)); PC(PGF2alpha/22:2(13Z,16Z)); PC(PGF2alpha/22:3(10Z,13Z,16Z)); PC(PGF2alpha/22:4(7Z,10Z,13Z,16Z)); PC(PGF2alpha/22:5(4Z,7Z,10Z,13Z,16Z)); PC(PGF2alpha/22:5(7Z,10Z,13Z,16Z,19Z)); PC(PGF2alpha/22:6(4Z,7Z,10Z,13Z,16Z,19Z)); PC(PGF2alpha/24:0); PC(PGF2alpha/24:1(15Z)); PC(PGF2alpha/2:0); PC(PGF2alpha/DiMe(11,3)); PC(PGF2alpha/DiMe(11,5)); PC(PGF2alpha/DiMe(13,5)); PC(PGF2alpha/DiMe(9,3)); PC(PGF2alpha/DiMe(9,5)); PC(PGF2alpha/P-16:0); PC(PGF2alpha/P-18:0); PC(PGF2alpha/P-18:1(11Z)); PC(PGF2alpha/P-18:1(9Z)); PC(PGJ2/14:0); PC(PGJ2/14:1(9Z)); PC(PGJ2/15:0); PC(PGJ2/16:0); PC(PGJ2/16:1(9Z)); PC(PGJ2/17:0); PC(PGJ2/18:0); PC(PGJ2/18:1(11Z)); PC(PGJ2/18:1(9Z)); PC(PGJ2/18:2(9Z,12Z)); PC(PGJ2/18:3(6Z,9Z,12Z)); PC(PGJ2/18:3(9Z,12Z,15Z)); PC(PGJ2/18:4(6Z,9Z,12Z,15Z)); PC(PGJ2/20:0); PC(PGJ2/20:1(11Z)); PC(PGJ2/20:2(11Z,14Z)); PC(PGJ2/20:3(5Z,8Z,11Z)); PC(PGJ2/20:3(8Z,11Z,14Z)); PC(PGJ2/20:4(5Z,8Z,11Z,14Z)); PC(PGJ2/20:4(8Z,11Z,14Z,17Z)); PC(PGJ2/20:5(5Z,8Z,11Z,14Z,17Z)); PC(PGJ2/22:0); PC(PGJ2/22:1(13Z)); PC(PGJ2/22:2(13Z,16Z)); PC(PGJ2/22:3(10Z,13Z,16Z)); PC(PGJ2/22:4(7Z,10Z,13Z,16Z)); PC(PGJ2/22:5(4Z,7Z,10Z,13Z,16Z)); PC(PGJ2/22:5(7Z,10Z,13Z,16Z,19Z)); PC(PGJ2/22:6(4Z,7Z,10Z,13Z,16Z,19Z)); PC(PGJ2/24:0); PC(PGJ2/24:1(15Z)); PC(PGJ2/2:0); PC(PGJ2/DiMe(11,3)); PC(PGJ2/DiMe(11,5)); PC(PGJ2/DiMe(13,5)); PC(PGJ2/DiMe(9,3)); PC(PGJ2/DiMe(9,5)); PC(PGJ2/P-16:0); PC(PGJ2/P-18:0); PC(PGJ2/P-18:1(11Z)); PC(PGJ2/P-18:1(9Z)); PC(TXB2/14:0); PC(TXB2/14:1(9Z)); PC(TXB2/15:0); PC(TXB2/16:0); PC(TXB2/16:1(9Z)); PC(TXB2/17:0); PC(TXB2/18:0); PC(TXB2/18:1(11Z)); PC(TXB2/18:1(9Z)); PC(TXB2/18:2(9Z,12Z)); PC(TXB2/18:3(6Z,9Z,12Z)); PC(TXB2/18:3(9Z,12Z,15Z)); PC(TXB2/18:4(6Z,9Z,12Z,15Z)); PC(TXB2/20:0); PC(TXB2/20:1(11Z)); PC(TXB2/20:2(11Z,14Z)); PC(TXB2/20:3(5Z,8Z,11Z)); PC(TXB2/20:3(8Z,11Z,14Z)); PC(TXB2/20:4(5Z,8Z,11Z,14Z)); PC(TXB2/20:4(8Z,11Z,14Z,17Z)); PC(TXB2/20:5(5Z,8Z,11Z,14Z,17Z)); PC(TXB2/22:0); PC(TXB2/22:1(13Z)); PC(TXB2/22:2(13Z,16Z)); PC(TXB2/22:3(10Z,13Z,16Z)); PC(TXB2/22:4(7Z,10Z,13Z,16Z)); PC(TXB2/22:5(4Z,7Z,10Z,13Z,16Z)); PC(TXB2/22:5(7Z,10Z,13Z,16Z,19Z)); PC(TXB2/22:6(4Z,7Z,10Z,13Z,16Z,19Z)); PC(TXB2/24:0); PC(TXB2/24:1(15Z)); PC(TXB2/2:0); PC(TXB2/DiMe(11,3)); PC(TXB2/DiMe(11,5)); PC(TXB2/DiMe(13,5)); PC(TXB2/DiMe(9,3)); PC(TXB2/DiMe(9,5)); PC(TXB2/P-16:0); PC(TXB2/P-18:0); PC(TXB2/P-18:1(11Z)); PC(TXB2/P-18:1(9Z)); PA(10:0/13:0); PA(10:0/17:0); PA(10:0/18:1(12Z)-2OH(9,10)); PA(10:0/18:1(12Z)-O(9S,10R)); PA(10:0/18:1(9Z)-O(12,13)); PA(10:0/18:2(10E,12Z)+=O(9)); PA(10:0/18:2(9Z,11E)+=O(13)); PA(10:0/18:3(10,12,15)-OH(9)); PA(10:0/18:3(9,11,15)-OH(13)); PA(10:0/19:0); PA(10:0/20:3(5Z,11Z,14Z)-O(8,9)); PA(10:0/20:3(5Z,8Z,11Z)-O(14R,15S)); PA(10:0/20:3(5Z,8Z,14Z)-O(11S,12R)); PA(10:0/20:3(6,8,11)-OH(5)); PA(10:0/20:3(8Z,11Z,14Z)-2OH(5,6)); PA(10:0/20:3(8Z,11Z,14Z)-O(5,6)); PA(10:0/20:4(5E,8Z,12Z,14Z)-OH(11R)); PA(10:0/20:4(5Z,7E,11Z,14Z)-OH(9)); PA(10:0/20:4(5Z,8Z,10E,14Z)-OH(12S)); PA(10:0/20:4(5Z,8Z,11Z,13E)+=O(15)); PA(10:0/20:4(5Z,8Z,11Z,13E)-OH(15S)); PA(10:0/20:4(5Z,8Z,11Z,14Z)-OH(16R)); PA(10:0/20:4(5Z,8Z,11Z,14Z)-OH(17)); PA(10:0/20:4(5Z,8Z,11Z,14Z)-OH(18R)); PA(10:0/20:4(5Z,8Z,11Z,14Z)-OH(19S)); PA(10:0/20:4(5Z,8Z,11Z,14Z)-OH(20)); PA(10:0/20:4(6E,8Z,11Z,13E)-2OH(5S,15S)); PA(10:0/20:4(6E,8Z,11Z,14Z)+=O(5)); PA(10:0/20:4(6E,8Z,11Z,14Z)-OH(5S)); PA(10:0/20:4(6Z,8E,10E,14Z)-2OH(5S,12R)); PA(10:0/20:4(7E,9E,11Z,13E)-3OH(5S,6R,15S)); PA(10:0/20:4(8Z,11Z,14Z,17Z)-2OH(5S,6R)); PA(10:0/20:5(5Z,8Z,10E,14Z,17Z)-OH(12)); PA(10:0/20:5(5Z,8Z,11Z,14Z,16E)-OH(18)); PA(10:0/20:5(5Z,8Z,11Z,14Z,16E)-OH(18R)); PA(10:0/20:5(6E,8Z,11Z,14Z,17Z)-OH(5)); PA(10:0/20:5(7Z,9Z,11E,13E,17Z)-3OH(5,6,15)); PA(10:0/21:0); PA(10:0/22:0); PA(10:0/22:5(4Z,7Z,10Z,13Z,19Z)-O(16,17)); PA(10:0/22:6(4Z,7Z,10Z,12E,16Z,19Z)-OH(14)); PA(10:0/22:6(4Z,7Z,10Z,13E,15E,19Z)-OH(17)); PA(10:0/22:6(4Z,7Z,11E,13Z,15E,19Z)-2OH(10S,17)); PA(10:0/22:6(4Z,8Z,10Z,13Z,16Z,19Z)-OH(7)); PA(10:0/22:6(5Z,7Z,10Z,13Z,16Z,19Z)-OH(4)); PA(10:0/22:6(5Z,8E,10Z,13Z,15E,19Z)-2OH(7S, 17S)); PA(10:0/5-iso PGF2VI); PA(10:0/6 keto-PGF1alpha); PA(10:0/8:0); PA(10:0/a-13:0); PA(10:0/a-15:0); PA(10:0/a-17:0); PA(10:0/a-21:0); PA(10:0/a-25:0); PA(10:0/i-12:0); PA(10:0/i-13:0); PA(10:0/i-14:0); PA(10:0/i-15:0); PA(10:0/i-16:0); PA(10:0/i-17:0); PA(10:0/i-18:0); PA(10:0/i-19:0); PA(10:0/i-20:0); PA(10:0/i-21:0); PA(10:0/i-22:0); PA(10:0/i-24:0); PA(10:0/LTE4); PA(10:0/PGD1); PA(10:0/PGD2); PA(10:0/PGE1); PA(10:0/PGE2); PA(10:0/PGF1alpha); PA(10:0/PGF2alpha); PA(10:0/PGJ2); PA(10:0/TXB2); PA(12:0/18:1(12Z)-2OH(9,10)); PA(12:0/18:1(12Z)-O(9S,10R)); PA(12:0/18:1(9Z)-O(12,13)); PA(12:0/18:2(10E,12Z)+=O(9)); PA(12:0/18:2(9Z,11E)+=O(13)); PA(12:0/18:3(10,12,15)-OH(9)); PA(12:0/18:3(9,11,15)-OH(13)); PA(12:0/20:3(5Z,8Z,11Z)-O(14R,15S)); PA(12:0/20:3(5Z,8Z,14Z)-O(11S,12R)); PA(12:0/20:3(6,8,11)-OH(5)); PA(12:0/20:3(8Z,11Z,14Z)-2OH(5,6)); PA(12:0/20:3(8Z,11Z,14Z)-O(5,6)); PA(12:0/20:4(5E,8Z,12Z,14Z)-OH(11R)); PA(12:0/20:4(5Z,7E,11Z,14Z)-OH(9)); PA(12:0/20:4(5Z,8Z,10E,14Z)-OH(12S)); PA(12:0/20:4(5Z,8Z,11Z,13E)+=O(15)); PA(12:0/20:4(5Z,8Z,11Z,13E)-OH(15S)); PA(12:0/20:4(5Z,8Z,11Z,14Z)-OH(16R)); PA(12:0/20:4(5Z,8Z,11Z,14Z)-OH(17)); PA(12:0/20:4(5Z,8Z,11Z,14Z)-OH(18R)); PA(12:0/20:4(5Z,8Z,11Z,14Z)-OH(19S)); PA(12:0/20:4(5Z,8Z,11Z,14Z)-OH(20)); PA(12:0/20:4(6E,8Z,11Z,13E)-2OH(5S,15S)); PA(12:0/20:4(6E,8Z,11Z,14Z)+=O(5)); PA(12:0/20:4(6E,8Z,11Z,14Z)-OH(5S)); PA(12:0/20:4(6Z,8E,10E,14Z)-2OH(5S,12R)); PA(12:0/20:4(7E,9E,11Z,13E)-3OH(5S,6R,15S)); PA(12:0/20:4(8Z,11Z,14Z,17Z)-2OH(5S,6R)); PA(12:0/20:5(5Z,8Z,10E,14Z,17Z)-OH(12)); PA(12:0/20:5(5Z,8Z,11Z,14Z,16E)-OH(18)); PA(12:0/20:5(5Z,8Z,11Z,14Z,16E)-OH(18R)); PA(12:0/20:5(6E,8Z,11Z,14Z,17Z)-OH(5)); PA(12:0/20:5(7Z,9Z,11E,13E,17Z)-3OH(5,6,15)); PA(12:0/22:5(4Z,7Z,10Z,13Z,19Z)-O(16,17)); PA(12:0/22:6(4Z,7Z,10Z,12E,16Z,19Z)-OH(14)); PA(12:0/22:6(4Z,7Z,10Z,13E,15E,19Z)-OH(17)); PA(12:0/22:6(4Z,7Z,11E,13Z,15E,19Z)-2OH(10S,17)); PA(12:0/22:6(4Z,8Z,10Z,13Z,16Z,19Z)-OH(7)); PA(12:0/22:6(5Z,7Z,10Z,13Z,16Z,19Z)-OH(4)); PA(12:0/22:6(5Z,8E,10Z,13Z,15E,19Z)-2OH(7S, 17S)); PA(12:0/5-iso PGF2VI); PA(12:0/6 keto-PGF1alpha); PA(12:0/LTE4); PA(12:0/PGD1); PA(12:0/PGD2); PA(12:0/PGE1); PA(12:0/PGE2); PA(12:0/PGF1alpha); PA(12:0/PGF2alpha); PA(12:0/PGJ2); PA(12:0/TXB2); PA(13:0/18:1(12Z)-2OH(9,10)); PA(13:0/18:1(12Z)-O(9S,10R)); PA(13:0/18:1(9Z)-O(12,13)); PA(13:0/18:2(10E,12Z)+=O(9)); PA(13:0/18:2(9Z,11E)+=O(13)); PA(13:0/18:3(10,12,15)-OH(9)); PA(13:0/18:3(9,11,15)-OH(13)); PA(13:0/20:3(5Z,11Z,14Z)-O(8,9)); PA(13:0/20:3(5Z,8Z,11Z)-O(14R,15S)); PA(13:0/20:3(5Z,8Z,14Z)-O(11S,12R)); PA(13:0/20:3(6,8,11)-OH(5)); PA(13:0/20:3(8Z,11Z,14Z)-2OH(5,6)); PA(13:0/20:3(8Z,11Z,14Z)-O(5,6)); PA(13:0/20:4(5E,8Z,12Z,14Z)-OH(11R)); PA(13:0/20:4(5Z,7E,11Z,14Z)-OH(9)); PA(13:0/20:4(5Z,8Z,10E,14Z)-OH(12S)); PA(13:0/20:4(5Z,8Z,11Z,13E)+=O(15)); PA(13:0/20:4(5Z,8Z,11Z,13E)-OH(15S)); PA(13:0/20:4(5Z,8Z,11Z,14Z)-OH(16R)); PA(13:0/20:4(5Z,8Z,11Z,14Z)-OH(17)); PA(13:0/20:4(5Z,8Z,11Z,14Z)-OH(18R)); PA(13:0/20:4(5Z,8Z,11Z,14Z)-OH(19S)); PA(13:0/20:4(5Z,8Z,11Z,14Z)-OH(20)); PA(13:0/20:4(6E,8Z,11Z,13E)-2OH(5S,15S)); PA(13:0/20:4(6E,8Z,11Z,14Z)+=O(5)); PA(13:0/20:4(6E,8Z,11Z,14Z)-OH(5S)); PA(13:0/20:4(6Z,8E,10E,14Z)-2OH(5S,12R)); PA(13:0/20:4(7E,9E,11Z,13E)-3OH(5S,6R,15S)); PA(13:0/20:4(8Z,11Z,14Z,17Z)-2OH(5S,6R)); PA(13:0/20:5(5Z,8Z,10E,14Z,17Z)-OH(12)); PA(13:0/20:5(5Z,8Z,11Z,14Z,16E)-OH(18)); PA(13:0/20:5(5Z,8Z,11Z,14Z,16E)-OH(18R)); PA(13:0/20:5(6E,8Z,11Z,14Z,17Z)-OH(5)); PA(13:0/20:5(7Z,9Z,11E,13E,17Z)-3OH(5,6,15)); PA(13:0/22:5(4Z,7Z,10Z,13Z,19Z)-O(16,17)); PA(13:0/22:6(4Z,7Z,10Z,12E,16Z,19Z)-OH(14)); PA(13:0/22:6(4Z,7Z,10Z,13E,15E,19Z)-OH(17)); PA(13:0/22:6(4Z,7Z,11E,13Z,15E,19Z)-2OH(10S,17)); PA(13:0/22:6(4Z,8Z,10Z,13Z,16Z,19Z)-OH(7)); PA(13:0/22:6(5Z,7Z,10Z,13Z,16Z,19Z)-OH(4)); PA(13:0/22:6(5Z,8E,10Z,13Z,15E,19Z)-2OH(7S, 17S)); PA(13:0/5-iso PGF2VI); PA(13:0/6 keto-PGF1alpha); PA(13:0/LTE4); PA(13:0/PGD1); PA(13:0/PGD2); PA(13:0/PGE1); PA(13:0/PGE2); PA(13:0/PGF1alpha); PA(13:0/PGF2alpha); PA(13:0/PGJ2); PA(13:0/TXB2); PA(14:0/18:1(12Z)-2OH(9,10)); PA(14:0/18:1(12Z)-O(9S,10R)); PA(14:0/18:1(9Z)-O(12,13)); PA(14:0/18:2(10E,12Z)+=O(9)); PA(14:0/18:2(9Z,11E)+=O(13)); PA(14:0/18:2(9Z,12Z)); PA(14:0/18:3(10,12,15)-OH(9)); PA(14:0/18:3(6Z,9Z,12Z)); PA(14:0/18:3(9,11,15)-OH(13)); PA(14:0/18:3(9Z,12Z,15Z)); PA(14:0/18:4(6Z,9Z,12Z,15Z)); PA(14:0/20:0); PA(14:0/20:2(11Z,14Z)); PA(14:0/20:3(5Z,11Z,14Z)-O(8,9)); PA(14:0/20:3(5Z,8Z,11Z)); PA(14:0/20:3(5Z,8Z,11Z)-O(14R,15S)); PA(14:0/20:3(5Z,8Z,14Z)-O(11S,12R)); PA(14:0/20:3(6,8,11)-OH(5)); PA(14:0/20:3(8Z,11Z,14Z)); PA(14:0/20:3(8Z,11Z,14Z)-2OH(5,6))

Protein: Phospholipase D2 (gene PLD2, UniProt O14939, HMDBP00080, locus 17p13.1); also called Choline phosphatase 2, PLD 2, PLD1C, Phosphatidylcholine-hydrolyzing phospholipase D2, hPLD2 (part 11 of 22)